One subsystem of AGORA 1.03 Alistipes finegoldii DSM 17242, a genome-scale metabolic model of Alistipes finegoldii DSM 17242: 3 reactions and 3 genes.

1. oxamate transcarbamoylase, EC 2.1.3.5
   Oxalureate + phosphate → Carbamoyl phosphate + Oxamate  (cytosol)
   Genes: g.27343.CDS.1418

2. NADPH protein-disulfide oxidoreductase
   NADP+ + Protein dithiol ⇌ H+ + NADPH + Protein disulfide  (cytosol)
   Genes: g.27343.CDS.2344

3. Peptide-methionine thioredoxin-disulfide S-oxidoreductase
   H2O + Peptide-L-methionine + Oxidized thioredoxin ⇌ Peptide-L-methionine (R)-S-oxide + Reduced thioredoxin  (cytosol)
   Genes: g.27343.CDS.3155

Genes: g.27343.CDS.1418, g.27343.CDS.2344, g.27343.CDS.3155

Subsystem: Others